One subsystem of AGORA2 Escherichia coli KTE93, a genome-scale metabolic model of Escherichia coli KTE93, version 2.01: 20 reactions and 18 genes.

- Glyceraldehyde 3-phosphate + H+ + Pyruvate → CO2 + 1-deoxy-D-xylulose 5-phosphate in the cytosol. 1-deoxy-D-xylulose 5-phosphate synthase (EC 4.1.3.37), encoded by 1182696.3.561.peg.
- 1-deoxy-D-xylulose 5-phosphate + H+ + NADPH ⇌ 2-C-methyl-D-erythritol 4-phosphate + NADP+ in the cytosol. 1-deoxy-D-xylulose reductoisomerase, reversible (EC 1.1.1.267), encoded by A1WE_RS21615 or WP_000811913.1.
- 2-C-methyl-D-erythritol 4-phosphate + CTP + H+ → 4-(cytidine 5-diphospho)-2-C-methyl-D-erythritol + Diphosphate in the cytosol. 2-C-methyl-D-erythritol 4-phosphate cytidylyltransferase (EC 2.7.7.60), encoded by A1WE_RS08565 or WP_000246149.1.
- 4-(cytidine 5-diphospho)-2-C-methyl-D-erythritol + ATP → 2-phospho-4-(cytidine 5-diphospho)-2-C-methyl-D-erythritol + ADP + H+ in the cytosol. 4-(cytidine 5-diphospho)-2-C-methyl-D-erythritol kinase (EC 2.7.1.148), encoded by A1WE_RS15920.
- 2-phospho-4-(cytidine 5-diphospho)-2-C-methyl-D-erythritol → 2-C-methyl-D-erythritol 2,4-cyclodiphosphate + CMP in the cytosol. 2-C-methyl-D-erythritol 2,4-cyclodiphosphate synthase (EC 4.6.1.12), encoded by A1WE_RS08570 or WP_001219238.1.
- 2-C-methyl-D-erythritol 2,4-cyclodiphosphate + NADH → 1-hydroxy-2-methyl-2-(E)-butenyl 4-diphosphate + H2O + NAD+ in the cytosol. 2C-methyl-D-erythritol 2,4 cyclodiphosphate dehydratase (EC 1.17.7.1), encoded by A1WE_RS09525.
- 1-hydroxy-2-methyl-2-(E)-butenyl 4-diphosphate + H+ + NADH → Dimethylallyl diphosphate + H2O + NAD+ in the cytosol. 1-hydroxy-2-methyl-2-(E)-butenyl 4-diphosphate reductase (dmpp) (EC 1.17.1.2), encoded by A1WE_RS22340 or WP_001166403.1.
- Aspulvinone E + 2 Dimethylallyl diphosphate ⇌ Aspulvinone H + 2 Diphosphate in the cytosol. Dimethylallyl-diphosphate:aspulvinone-E dimethylallyltransferase, encoded by A1WE_RS01430.
- 1-hydroxy-2-methyl-2-(E)-butenyl 4-diphosphate + H+ + NADPH ⇌ Dimethylallyl diphosphate + H2O + NADP+ in the cytosol. 4-hydroxy-3-methylbut-2-enyl diphosphate reductase (NADP), reversible (EC 1.17.1.2), encoded by WP_001166403.1 or A1WE_RS22340.
- Dimethylallyl diphosphate + Leachianone G ⇌ Diphosphate + Sophoraflavanone G in the cytosol. dimethylallyl-diphosphate:leachianone-G 2-dimethylallyltransferase, encoded by A1WE_RS00710.
- Dimethylallyl diphosphate + Naringenin ⇌ Flavaprenin + Diphosphate in the cytosol. dimethylallyl-diphosphate:naringenin 8-dimethylallyltransferase, encoded by A1WE_RS02055 or WP_001305044.1.
- 1-hydroxy-2-methyl-2-(E)-butenyl 4-diphosphate + H+ + NADH → H2O + Isopentenyl diphosphate + NAD+ in the cytosol. 1-hydroxy-2-methyl-2-(E)-butenyl 4-diphosphate reductase (ipdp) (EC 1.17.1.2), encoded by A1WE_RS22340 or WP_001166403.1.
- 2-trans,6-trans,10-trans-geranylgeranyl diphosphate(3-) + Isopentenyl diphosphate → all-trans-Pentaprenyl diphosphate + Diphosphate in the cytosol. geranylgeranyltranstransferase (EC 2.5.1.81), encoded by WP_001047347.1 or A1WE_RS05855.
- Isopentenyl diphosphate + all-trans-Pentaprenyl diphosphate → all-trans-Hexaprenyl diphosphate + Diphosphate in the cytosol. trans-pentaprenyltranstransferase (EC 2.5.1.90), encoded by WP_001047347.1 or A1WE_RS05855.
- all-trans-Hexaprenyl diphosphate + Isopentenyl diphosphate → all-trans-Heptaprenyl diphosphate + Diphosphate in the cytosol. trans-hexaprenyltranstransferase (EC 2.5.1.30), encoded by A1WE_RS05855 or WP_001047347.1.
- all-trans-Heptaprenyl diphosphate + Isopentenyl diphosphate → all-trans-Octaprenyl diphosphate + Diphosphate in the cytosol. all-trans-Heptaprenyltransferase (EC 2.5.1.90), encoded by WP_001047347.1 or A1WE_RS05855.
- Farnesyl diphosphate + 4 Isopentenyl diphosphate → all-trans-Heptaprenyl diphosphate + 4 Diphosphate in the cytosol. prenyl transferase (EC 2.5.1.30), no gene assigned.
- 1-hydroxy-2-methyl-2-(E)-butenyl 4-diphosphate + H+ + NADPH → H2O + Isopentenyl diphosphate + NADP+ in the cytosol. isopentenyl-diphosphateNAD(P)+ oxidoreductase (EC 1.17.1.2), encoded by A1WE_RS22340 or WP_001166403.1.
- H2O + O2 + Prenyl-L-cysteine → L-cysteine + Hydrogen peroxide + Prenal in the cytosol. S-prenyl-L-cysteine:oxygen oxidoreductase, encoded by WP_001519186.1.
- 4-hydroxybenzoate + all-trans-Nonaprenyl diphosphate; solanesyl diphosphate ⇌ Nonaprenyl-4-hydroxybenzoate + Diphosphate in the cytosol. solanesyl-diphosphate:4-hydroxybenzoate nonaprenyltransferase, encoded by A1WE_RS01430.

Genes: A1WE_RS15920, A1WE_RS01430, A1WE_RS22340, WP_001166403.1, A1WE_RS21615, WP_000811913.1, 1182696.3.561.peg, WP_001047347.1, A1WE_RS05855, A1WE_RS00710, A1WE_RS09525, A1WE_RS08570, WP_001219238.1, A1WE_RS08565, WP_000246149.1, A1WE_RS02055, WP_001305044.1, WP_001519186.1

Subsystem: Terpenoid backbone biosynthesis